Path2Models BMID000000141908: Reactions with no subsystem (part 1 of 6)
Organism: Dickeya dadantii (strain 3937)
877 reactions and 775 genes.

1. R07462, EC 2.7.7.73
   C15814 <=> C15815  (intracellular)
   Genes: Dda3937_00233

2. R07465
   2-iminoacetate + C15815 + L-tyrosine zwitterion <=> 4-methyl-5-(2-phosphonatooxyethyl)thiazole(2-)  (intracellular)
   Genes: Dda3937_00231

3. R07464
   4-methyl-5-(2-phosphonatooxyethyl)thiazole(2-) <=> C15815 + 1-deoxy-D-xylulose 5-phosphate(2-) + L-tyrosine zwitterion  (intracellular)
   Genes: Dda3937_00231 or Dda3937_00230

4. MNXR24802_i, EC 2.8.1.10
   2-iminoacetate + 1-deoxy-D-xylulose 5-phosphate(2-) + a thiocarboxy-adenylated-[ThiS-Protein] <=> a ThiS sulfur-carrier protein + 2 H2O + (R,Z)- 2-(2-carboxy-4-methylthiazol-5(2H)-ylidene)ethyl phosphate  (intracellular)

5. MNXR24017_i, EC 2.7.7.73
   diphosphate(3-) + a carboxy-adenylated-[ThiS sulfur-carrier protein] <=> a ThiS sulfur-carrier protein + ATP  (intracellular)

6. MNXR62641_i, EC 2.5.1.3
   2 H(+) + 2-Methyl-4-amino-5-hydroxymethylpyrimidine diphosphate + (R,Z)- 2-(2-carboxy-4-methylthiazol-5(2H)-ylidene)ethyl phosphate <=> diphosphate(3-) + CO(2) + thiamine(1+) monophosphate(2-)  (intracellular)
   Genes: MetaCyc_GHFQ_245_MONOMER

7. pyruvate:NAD+ 2-oxidoreductase (CoA-acetylating), EC 1.2.1.-, 1.2.1.51, 1.2.4.1, 1.8.1.4, 2.3.1.12
   CoA + pyruvate + NAD(+) <=> NADH(2-) + CO(2) + acetyl-CoA(4-)  (intracellular)
   Genes: Dda3937_03096 or Dda3937_03097 or Dda3937_03098 or Dda3937_03350 or MetaCyc_GHFQ_3913_MONOMER

8. Acetyl-CoA:carbon-dioxide ligase (ADP-forming), EC 6.4.1.2
   acetyl-CoA(4-) + Carboxybiotin-carboxyl-carrier protein <=> malonyl-CoA(5-) + Holo-[carboxylase]  (intracellular)
   Genes: Dda3937_01600 or Dda3937_01892 or Dda3937_02103 or Dda3937_02461 or Dda3937_04028

9. biotin-carboxyl-carrier-protein:carbon-dioxide ligase (ADP-forming), EC 6.3.4.14
   ATP + bicarbonate + Holo-[carboxylase] <=> Carboxybiotin-carboxyl-carrier protein + ADP + phosphate  (intracellular)
   Genes: Dda3937_01600 or Dda3937_02461 or Dda3937_01892 or Dda3937_02103 or Dda3937_04028

10. acetyl-CoA:phosphinothricin N-acetyltransferase, EC 2.3.1.183
   H(+) + CoA + N-acetylphosphinatothricinate(2-) <=> acetyl-CoA(4-) + phosphinothricin(1-)  (intracellular)
   Genes: MetaCyc_GHFQ_1150_MONOMER

11. MNXR22346_i, EC 3.1.2.-
   H2O + 3-[(3aS,4S,5R,7aS)-5-hydroxy-7a-methyl-1-oxo-octahydro-1H-inden-4-yl]-3-oxopropanoyl-CoA <=> H(+) + 3-[(3aS,4S,5R,7aS)-5-hydroxy-7a-methyl-1-oxo-octahydro-1H-indene-4-carboxylate + acetyl-CoA(4-)  (intracellular)

12. MNXR55828_i, EC 2.3.1.12
   (R)-dihydrolipoamide + acetyl-CoA(4-) <=> CoA + S-acetyldihydrolipoamide  (intracellular)
   Genes: MetaCyc_GHFQ_3913_MONOMER

13. MNXR24111_i, EC 2.3.1.12
   CoA + a [pyruvate dehydrogenase E2 protein] N6-S-acetyldihydrolipoyl-L-lysine <=> a [pyruvate dehydrogenase E2 protein] N6-dihydrolipoyl-L-lysine + acetyl-CoA(4-)  (intracellular)
   Genes: MetaCyc_GHFQ_3913_MONOMER

14. MNXR24110_i, EC 1.8.1.4
   H(+) + NADH(2-) + a [pyruvate dehydrogenase E2 protein] N6-lipoyl-L-lysine <=> a [pyruvate dehydrogenase E2 protein] N6-dihydrolipoyl-L-lysine + NAD(+)  (intracellular)

15. 2-Oxoglutarate dehydrogenase complex, EC 1.2.1.52, 1.2.4.2, 1.8.1.4, 2.3.1.61
   CoA + 2-oxoglutarate + NAD(+) <=> NADH(2-) + CO(2) + succinyl-CoA(5-)  (intracellular)
   Genes: Dda3937_01534 or Dda3937_01535 or Dda3937_03096

16. 2-oxoglutarate:[dihydrolipoyllysine-residue succinyltransferase]-lipoyllysine 2-oxidoreductase (decarboxylating, acceptor-succinylating), EC 1.2.4.2
   2 H(+) + 2-oxoglutarate + Enzyme N6-(lipoyl)lysine <=> CO(2) + [Dihydrolipoyllysine-residue succinyltransferase] S-succinyldihydrolipoyllysine  (intracellular)
   Genes: Dda3937_01534 or Dda3937_01535 or Dda3937_03096

17. R09094
   H(+) + formate <=> CO(2) + H2  (intracellular)
   Genes: Dda3937_00742 or Dda3937_01829 or Dda3937_01830 or Dda3937_01831 or Dda3937_02961 or Dda3937_02962 or Dda3937_02963 or MetaCyc_GHFQ_1607_MONOMER

18. RXN-13158.c, EC 1.1.1.85
   NAD(+) + (2R,3S)-3-isopropylmalate(2-) <=> NADH(2-) + CO(2) + 4-methyl-2-oxopentanoate  (intracellular)
   Genes: Dda3937_04404 or MetaCyc_GHFQ_3956_MONOMER

19. MNXR63788_i, EC 2.3.1.41
   H(+) + a palmitoyl-[acp] + malonyl-CoA <=> a 3-oxo-stearoyl-[acp] + CoA + CO(2)  (intracellular)
   Genes: MetaCyc_GHFQ_813_MONOMER or MetaCyc_GHFQ_2014_MONOMER or MetaCyc_GHFQ_2846_MONOMER or MetaCyc_GHFQ_3175_MONOMER or MetaCyc_GHFQ_4513_MONOMER or MetaCyc_GHFQ_4516_MONOMER or MetaCyc_GHFQ_4529_MONOMER

20. RXN3O-1803
   a palmitoyl-[acp] + a malonyl-[acp] <=> a 3-oxo-stearoyl-[acp] + CO(2) + holo-[acyl-carrier protein]  (intracellular)

21. MNXR23932_i, EC 1.1.1.100
   H(+) + a 3-oxo-stearoyl-[acp] + NADPH <=> a (R)-3-hydroxystearoyl-[acp] + NADP(+)  (intracellular)

22. MNXR23933_i, EC 4.2.1.59
   a trans-octadec-2-enoyl-[acp] + H2O <=> a (R)-3-hydroxystearoyl-[acp]  (intracellular)

23. Alditol:NADP+ 1-oxidoreductase, EC 1.1.1.21
   H(+) + NADPH + an aldose <=> NADP(+) + polyol  (intracellular)
   Genes: MetaCyc_GHFQ_782_MONOMER

24. MNXR2525_i, EC 1.1.1.21
   H(+) + beta-D-galactose + NADPH <=> galactitol + NADP(+)  (intracellular)
   Genes: MetaCyc_GHFQ_782_MONOMER

25. MNXR22342_i, EC 1.1.1.145
   H(+) + NADPH + 3-[(3aS,4S,7aS)-7a-methyl-1,5-dioxo-octahydro-1H-inden-4-yl]propanoyl-CoA <=> 5-hydroxy-3-[(3aS,4S,5R,7aS)-7a-methyl-1,5-dioxo-octahydro-1H-inden-4-yl]propanoyl-CoA + NADP(+)  (intracellular)

26. MNXR62680_i, EC 1.3.99.-
   AH2 + (2E)-3-[(3aS,4S,5R,7aS)-5-hydroxy-7a-methyl-1-oxo-octahydro-1H-inden-4-yl]prop-2-enoyl-CoA <=> 5-hydroxy-3-[(3aS,4S,5R,7aS)-7a-methyl-1,5-dioxo-octahydro-1H-inden-4-yl]propanoyl-CoA + an oxidized electron acceptor  (intracellular)

27. succinate:acceptor oxidoreductase, EC 1.3.99.1
   AH2 + fumarate(2-) <=> succinate(2-) + an oxidized electron acceptor  (intracellular)
   Genes: Dda3937_01443 or Dda3937_01536 or Dda3937_01537 or Dda3937_01538 or Dda3937_01539 or Dda3937_02144 or Dda3937_02145 or Dda3937_02146 or Dda3937_02147 or MetaCyc_GHFQ_4135_MONOMER or MetaCyc_GHFQ_4136_MONOMER or MetaCyc_GHFQ_980_MONOMER or MetaCyc_GHFQ_981_MONOMER or MetaCyc_GHFQ_1386_MONOMER or MetaCyc_GHFQ_1387_MONOMER or MetaCyc_GHFQ_4133_MONOMER or MetaCyc_GHFQ_4134_MONOMER

28. D-amino-acid:(acceptor) oxidoreductase (deaminating), EC 1.4.99.1
   H2O + a D-amino acid + an oxidized electron acceptor <=> H(+) + NH4(+) + AH2 + a 2-oxocarboxylate  (intracellular)
   Genes: MetaCyc_GHFQ_2431_MONOMER

29. MNXR63946_i
   H(+) + H2O + (Z)-3-aminoacrylate + an oxidized electron acceptor <=> AH2 + (Z)-3-aminoperacrylic acid  (intracellular)

30. MNXR62055_i, EC 1.14.-.-
   H2O + 3-demethylubiquinol-8 + an oxidized electron acceptor <=> 5-methoxy-2-methyl-3-octaprenylhydroquinone + AH2 + dioxygen  (intracellular)
   Genes: MetaCyc_GHFQ_1345_MONOMER

31. MNXR36762_i, EC 2.1.1.201
   H(+) + 5-methoxy-2-methyl-3-octaprenylhydroquinone + S-adenosyl-L-homocysteine <=> S-adenosyl-L-methionine + 6-methoxy-2-octaprenylhydroquinone  (intracellular)
   Genes: MetaCyc_GHFQ_4419_MONOMER

32. MNXR36761_i, EC 1.14.13.-
   H2O + NADP(+) + 6-methoxy-2-octaprenylhydroquinone <=> H(+) + 2-methoxy-6-(all-trans-octaprenyl)phenol + dioxygen + NADPH  (intracellular)
   Genes: MetaCyc_GHFQ_505_MONOMER

33. MNXR22082_i, EC 1.14.11.33
   H(+) + CO(2) + a nucleobase within DNA + succinate(2-) + formaldehyde <=> a methylated nucleobase within DNA + 2-oxoglutarate + dioxygen  (intracellular)
   Genes: MetaCyc_GHFQ_979_MONOMER

34. MNXR61480_i, EC 1.2.7.3
   CO(2) + 2 reduced ferredoxin + succinyl-CoA <=> CoA + 2 oxidized ferredoxin + 2-oxoglutarate  (intracellular)

35. MNXR24376_i, EC 1.14.11.33
   H(+) + CO(2) + succinate(2-) + formaldehyde + cytosine <=> N3-methylcytosine + 2-oxoglutarate + dioxygen  (intracellular)
   Genes: MetaCyc_GHFQ_979_MONOMER

36. MNXR24377_i, EC 1.14.11.33
   CO(2) + adenine + succinate(2-) + acetaldehyde <=> 1-ethyladenine + 2-oxoglutarate + dioxygen  (intracellular)
   Genes: MetaCyc_GHFQ_979_MONOMER

37. MNXR3069_i, EC 1.1.1.42
   D-threo-isocitrate(3-) + NADP(+) <=> CO(2) + 2-oxoglutarate + NADPH  (intracellular)
   Genes: MetaCyc_GHFQ_2494_MONOMER

38. dTDP-4-amino-4,6-dideoxy-D-galactose:2-oxoglutarate aminotransferase, EC 2.6.1.-, 2.6.1.59
   dTDP-4-amino-4,6-dideoxy-D-galactose + 2-oxoglutarate <=> dTDP-4-dehydro-6-deoxy-alpha-D-glucose + L-glutamate  (intracellular)
   Genes: MetaCyc_GHFQ_4362_MONOMER

39. MNXR61606_i, EC 2.6.1.57
   2-oxoglutarate + aromatic amino acid <=> L-glutamate + an aromatic oxo-acid  (intracellular)
   Genes: MetaCyc_GHFQ_3833_MONOMER

40. MNXR62712_i, EC 2.6.1.-
   H(+) + 2-oxoglutarate + an aminated amine donor <=> L-glutamate + a deaminated amine donor  (intracellular)

41. MNXR63924_i, EC 2.4.1.-
   2 H(+) + diphosphate(3-) + AMP + glutamyl-queuosine at position 34 of a tRNAAsp <=> ATP + L-glutamate + queuosine at position 34 of a tRNAAsp  (intracellular)
   Genes: MetaCyc_GHFQ_3488_MONOMER

42. MNXR38010_i, EC 6.3.2.-
   ATP + alpha-N-peptidyl-L-glutamate + L-glutamate <=> a [protein] α-L-glu-α-L-glu + ADP + phosphate  (intracellular)
   Genes: MetaCyc_GHFQ_2055_MONOMER

43. MNXR24375_i, EC 1.14.11.33
   H(+) + CO(2) + adenine + succinate(2-) + formaldehyde <=> N1-methyladenine + 2-oxoglutarate + dioxygen  (intracellular)
   Genes: MetaCyc_GHFQ_979_MONOMER

44. MNXR61625_i
   CoA + 2-oxoglutarate + NAD(+) <=> NADH(2-) + CO(2) + succinyl-CoA  (intracellular)
   Genes: MetaCyc_GHFQ_1389_MONOMER

45. MNXR64155_i, EC 2.8.3.5
   acetoacetate + succinyl-CoA <=> succinate(2-) + acetoacetyl-CoA  (intracellular)

46. MNXR61623_i, EC 2.8.3.9
   acetoacetate + butanoyl-CoA <=> butyrate + acetoacetyl-CoA  (intracellular)

47. MNXR63284_i, EC 1.1.1.36
   H(+) + NADPH + acetoacetyl-CoA <=> (R)-3-hydroxybutanoyl-CoA(4-) + NADP(+)  (intracellular)
   Genes: MetaCyc_GHFQ_2848_MONOMER

48. MNXR5632_i, EC 1.1.1.-, 1.1.1.42
   H(+) + oxalatosuccinate(3-) + NADPH <=> D-threo-isocitrate(3-) + NADP(+)  (intracellular)
   Genes: MetaCyc_GHFQ_2494_MONOMER

49. MNXR444_i, EC 4.2.1.3
   H2O + cis-aconitate(3-) <=> D-threo-isocitrate(3-)  (intracellular)
   Genes: MetaCyc_GHFQ_2722_MONOMER or MetaCyc_GHFQ_3905_MONOMER

50. RXN-14047
   citrate <=> D-threo-isocitrate(3-)  (intracellular)
   Genes: MetaCyc_GHFQ_2722_MONOMER or MetaCyc_GHFQ_3905_MONOMER

51. MNXR3074_i, EC 4.1.3.1
   D-threo-isocitrate(3-) <=> succinate(2-) + glyoxylate  (intracellular)
   Genes: MetaCyc_GHFQ_4152_MONOMER

52. MNXR23967_i
   H2O + ammoniodiacetate <=> 2 H(+) + glycine + glyoxylate  (intracellular)

53. nitrilotriacetate,FMNH2:oxygen oxidoreductase (glyoxylate-forming), EC 1.14.14.10
   H2O + ammoniodiacetate + flavin mononucleotide + glyoxylate <=> FMNH2 + dioxygen + nitrilotriacetate  (intracellular)
   Genes: MetaCyc_GHFQ_4080_MONOMER

54. MNXR55404_i, EC 1.14.14.5
   H(+) + H2O + glycolaldehyde + flavin mononucleotide + HSO(3)(-) <=> 2-hydroxyethane-1-sulfonate + FMNH2 + dioxygen  (intracellular)
   Genes: MetaCyc_GHFQ_2794_MONOMER

55. MNXR55407_i, EC 1.14.14.5
   H(+) + butanal + H2O + flavin mononucleotide + HSO(3)(-) <=> FMNH2 + dioxygen + butane-1-sulfonate  (intracellular)
   Genes: MetaCyc_GHFQ_2794_MONOMER

56. Alkanal,reduced-FMN:oxygen oxidoreductase (1-hydroxylating, luminescing), EC 1.14.14.3
   2 H(+) + H2O + hnu + flavin mononucleotide + fatty acid anion <=> FMNH2 + aldehyde + dioxygen  (intracellular)
   Genes: MetaCyc_GHFQ_1946_MONOMER or MetaCyc_GHFQ_4585_MONOMER

57. primary_alcohol:NADP+ oxidoreductase, EC 1.1.1.2, 1.1.1.71
   H(+) + aldehyde + NADPH <=> NADP(+) + a primary alcohol  (intracellular)
   Genes: MetaCyc_GHFQ_376_MONOMER or MetaCyc_GHFQ_624_MONOMER or MetaCyc_GHFQ_4030_MONOMER

58. MNXR61891_i, EC 3.2.1.31
   acceptor beta-D-glucuronoside + H2O <=> a primary alcohol + D-glucuronate  (intracellular)
   Genes: MetaCyc_GHFQ_1592_MONOMER

59. alkane,reduced-flavoprotein:oxygen oxidoreductase (RH-hydroxylating), EC 1.14.14.1
   H2O + an oxidized flavoprotein + a primary alcohol <=> a reduced flavoprotein + A + dioxygen  (intracellular)
   Genes: MetaCyc_GHFQ_3823_MONOMER

60. MNXR61711_i, EC 3.2.1.50
   A + N-acetyl-α-D-glucosamine <=> H2O + N-acetyl-alpha-D-glucosaminide  (intracellular)
   Genes: MetaCyc_GHFQ_1904_MONOMER

61. MNXR61712_i, EC 3.2.1.52
   an N-acetyl-β-D-hexosaminide + H2O <=> an N-acetyl-β-D-hexosamine + A  (intracellular)
   Genes: MetaCyc_GHFQ_2834_MONOMER

62. MNXR62547_i, EC 3.2.1.22
   A + alpha-D-galactose <=> H2O + alpha-D-galactoside  (intracellular)
   Genes: MetaCyc_GHFQ_1701_MONOMER

63. D-Amino-acid:oxygen oxidoreductase (deaminating), EC 1.4.3.2, 1.4.3.3
   H2O + dioxygen + a D-amino acid <=> NH4(+) + hydrogen peroxide + a 2-oxocarboxylate  (intracellular)
   Genes: MetaCyc_GHFQ_2358_MONOMER or MetaCyc_GHFQ_3176_MONOMER

64. 2-oxo-acid carboxy-lyase (aldehyde-forming), EC 4.1.1.1
   H(+) + a 2-oxocarboxylate <=> CO(2) + aldehyde  (intracellular)
   Genes: MetaCyc_GHFQ_999_MONOMER or MetaCyc_GHFQ_3893_MONOMER

65. MNXR37413_i, EC 2.3.1.41
   a 3-oxo-pimelyl-[acp] methyl ester + CO(2) + holo-[acyl-carrier protein] <=> a glutaryl-[acp] methyl ester + a malonyl-[acp]  (intracellular)
   Genes: MetaCyc_GHFQ_813_MONOMER or MetaCyc_GHFQ_2014_MONOMER or MetaCyc_GHFQ_2846_MONOMER or MetaCyc_GHFQ_3175_MONOMER or MetaCyc_GHFQ_4513_MONOMER or MetaCyc_GHFQ_4516_MONOMER or MetaCyc_GHFQ_4529_MONOMER

66. MNXR21508_i, EC 1.3.1.10
   H(+) + an enoylglutaryl-[acp] methyl ester + NADPH <=> a glutaryl-[acp] methyl ester + NADP(+)  (intracellular)

67. MNXR21512_i, EC 1.3.1.10
   H(+) + an enoylpimelyl-[acp] methyl ester + NADPH <=> a pimelyl-[acp] methyl ester + NADP(+)  (intracellular)

68. MNXR21513_i, EC 3.1.1.85
   H(+) + a pimelyl-[acp] + methanol <=> a pimelyl-[acp] methyl ester + H2O  (intracellular)

69. NADPH2:quinone oxidoreductase, EC 1.6.5.5
   a quinone + NADPH <=> NADP(+) + semiquinone  (intracellular)
   Genes: MetaCyc_GHFQ_3824_MONOMER

70. 2-dehydro-D-gluconate:NADP+ 2-oxidoreductase, EC 1.1.1.274
   H(+) + NADPH + 2,5-didehydro-D-gluconate <=> NADP(+) + 2-dehydro-D-gluconate  (intracellular)
   Genes: MetaCyc_GHFQ_375_MONOMER

71. MNXR20331_i, EC 1.3.1.10
   H(+) + a trans-2-enoyl-[acyl-carrier protein] + NADPH <=> NADP(+) + a 2,3,4-saturated fatty acyl-[acp]  (intracellular)

72. MNXR36837_i, EC 2.3.1.41
   CO(2) + a 3-oxoacyl-[acp] + holo-[acyl-carrier protein] <=> a 2,3,4-saturated fatty acyl-[acp] + a malonyl-[acp]  (intracellular)
   Genes: MetaCyc_GHFQ_813_MONOMER or MetaCyc_GHFQ_2014_MONOMER or MetaCyc_GHFQ_2846_MONOMER or MetaCyc_GHFQ_3175_MONOMER or MetaCyc_GHFQ_4513_MONOMER or MetaCyc_GHFQ_4516_MONOMER or MetaCyc_GHFQ_4529_MONOMER

73. MNXR63931_i, EC 2.3.1.51
   a 1,2-diacylglycerol-3-phosphate + holo-[acyl-carrier protein] <=> 1-acyl-sn-glycerol 3-phosphate + a 2,3,4-saturated fatty acyl-[acp]  (intracellular)
   Genes: MetaCyc_GHFQ_373_MONOMER

74. acyl-ACP:sn-glycerol-3-phosphate 1-O-acyltransferase, EC 2.3.1.15
   sn-glycerol 3-phosphate(2-) + acyl-[acyl-carrier protein] <=> 1-acyl-sn-glycerol 3-phosphate + holo-[acyl-carrier protein]  (intracellular)
   Genes: MetaCyc_GHFQ_586_MONOMER

75. acyl-ACP:1-acyl-sn-glycerol-3-phosphate 2-O-acyltransferase, EC 2.3.1.51
   a 1,2-diacylglycerol-3-phosphate + holo-[acyl-carrier protein] <=> 1-acyl-sn-glycerol 3-phosphate + acyl-[acyl-carrier protein]  (intracellular)
   Genes: MetaCyc_GHFQ_373_MONOMER

76. MNXR61508_i, EC 2.3.1.41
   CO(2) + a 3-oxoacyl-[acp] + holo-[acyl-carrier protein] <=> a malonyl-[acp] + acyl-[acyl-carrier protein]  (intracellular)
   Genes: MetaCyc_GHFQ_813_MONOMER or MetaCyc_GHFQ_2014_MONOMER or MetaCyc_GHFQ_2846_MONOMER or MetaCyc_GHFQ_3175_MONOMER or MetaCyc_GHFQ_4513_MONOMER or MetaCyc_GHFQ_4516_MONOMER or MetaCyc_GHFQ_4529_MONOMER

77. MNXR64084_i, EC 2.3.1.41
   a cis-delta15-C34:1-[acp] + a malonyl-[acp] <=> a cis-delta17-3-oxo-C36:1-[acp] + CO(2) + holo-[acyl-carrier protein]  (intracellular)
   Genes: MetaCyc_GHFQ_813_MONOMER or MetaCyc_GHFQ_2014_MONOMER or MetaCyc_GHFQ_2846_MONOMER or MetaCyc_GHFQ_3175_MONOMER or MetaCyc_GHFQ_4513_MONOMER or MetaCyc_GHFQ_4516_MONOMER or MetaCyc_GHFQ_4529_MONOMER

78. MNXR64086_i, EC 1.1.1.100
   H(+) + a cis-delta17-3-oxo-C36:1-[acp] + NADPH <=> a cis-delta17-3-hydroxyC36:1-[acp] + NADP(+)  (intracellular)

79. MNXR37828_i, EC 1.14.13.-
   3 H(+) + NADP(+) + divinyl protochlorophyllide a <=> NADPH + 131-oxo-magnesium-protoporphyrin IX 13-monomethyl ester  (intracellular)

80. MNXR37827_i, EC 1.14.13.-
   3 H(+) + NADP(+) + 131-oxo-magnesium-protoporphyrin IX 13-monomethyl ester <=> NADPH + 131-hydroxy-magnesium-protoporphyrin IX 13-monomethyl ester  (intracellular)

81. MNXR52397_i, EC 1.14.13.-
   H2O + NADPH + magnesium-protoporphyrin IX 13-monomethyl ester <=> 3 H(+) + NADP(+) + 131-hydroxy-magnesium-protoporphyrin IX 13-monomethyl ester  (intracellular)

82. MNXR62989_i, EC 1.1.1.100
   H(+) + NADPH + 3-oxo-docosapentaenoyl-CoA <=> NADP(+) + 3-hydroxy-docosapentaenoyl-CoA  (intracellular)
   Genes: MetaCyc_GHFQ_1469_MONOMER or MetaCyc_GHFQ_1764_MONOMER or MetaCyc_GHFQ_2848_MONOMER

83. MNXR21506_i, EC 1.1.1.100
   H(+) + a 3-oxo-glutaryl-[acp] methyl ester + NADPH <=> a 3R-hydroxyglutaryl-[acp] methyl ester + NADP(+)  (intracellular)
   Genes: MetaCyc_GHFQ_1469_MONOMER or MetaCyc_GHFQ_1764_MONOMER or MetaCyc_GHFQ_2848_MONOMER

84. MNXR21507_i, EC 4.2.1.59
   a 3R-hydroxyglutaryl-[acp] methyl ester <=> an enoylglutaryl-[acp] methyl ester + H2O  (intracellular)

85. Ferredoxin:NADP+ oxidoreductase, EC 1.18.1.2
   H(+) + 2 reduced ferredoxin + NADP(+) <=> 2 oxidized ferredoxin + NADPH  (intracellular)
   Genes: MetaCyc_GHFQ_182_MONOMER

86. hydrogen:ferredoxin oxidoreductase, EC 1.12.7.2, 1.12.99.-
   2 H(+) + reduced ferredoxin <=> oxidized ferredoxin + H2  (intracellular)
   Genes: MetaCyc_GHFQ_1608_MONOMER or MetaCyc_GHFQ_1609_MONOMER or MetaCyc_GHFQ_1610_MONOMER or MetaCyc_GHFQ_1611_MONOMER or MetaCyc_GHFQ_1612_MONOMER or MetaCyc_GHFQ_3115_MONOMER or MetaCyc_GHFQ_3117_MONOMER or MetaCyc_GHFQ_3118_MONOMER

87. plastocyanin:ferredoxin oxidoreductase (light-dependent), EC 1.97.1.12
   reduced ferredoxin + an oxidized plastocyanin <=> oxidized ferredoxin + hnu + a reduced plastocyanin  (intracellular)

88. MNXR26753_i, EC 1.10.3.9
   2 plastoquinol-9 + dioxygen <=> 2 plastoquinone-9 + 2 H2O + 4 hnu  (intracellular)

89. MNXR62581_i, EC 1.6.5.2
   H(+) + plastoquinone-9 + NADPH <=> plastoquinol-9 + NADP(+)  (intracellular)
   Genes: MetaCyc_GHFQ_2353_MONOMER or MetaCyc_GHFQ_3077_MONOMER

90. Plastoquinol:oxidized-plastocyanin oxidoreductase, EC 1.10.9.1, 1.10.99.1
   2 H(+) + plastoquinol-9 + 2 an oxidized plastocyanin <=> 4 H(+) + plastoquinone-9 + 2 a reduced plastocyanin  (intracellular)

91. MNXR19616_i, EC 1.1.1.100
   H(+) + NADPH + a 3-oxoacyl-[acp] <=> NADP(+) + a (3R)-3-hydroxyacyl-[acyl-carrier protein]  (intracellular)
   Genes: MetaCyc_GHFQ_1469_MONOMER or MetaCyc_GHFQ_1764_MONOMER or MetaCyc_GHFQ_2848_MONOMER

92. MNXR19611_i, EC 4.2.1.59
   H2O + a trans-2-enoyl-[acyl-carrier protein] <=> a (3R)-3-hydroxyacyl-[acyl-carrier protein]  (intracellular)

93. MNXR37457_i, EC 2.4.1.-
   CoA + a (3R)-3-hydroxyacyl-[acyl-carrier protein] <=> a (3R)-3-hydroxyacyl-CoA + holo-[acyl-carrier protein]  (intracellular)
   Genes: MetaCyc_GHFQ_2046_MONOMER

94. MNXR22911_i, EC 4.2.1.119
   H2O + a trans-2-enoyl-CoA <=> a (3R)-3-hydroxyacyl-CoA  (intracellular)
   Genes: MetaCyc_GHFQ_2968_MONOMER

95. MNXR20609_i, EC 5.1.2.3
   a (3R)-3-hydroxyacyl-CoA <=> a (3S)-3-hydroxyacyl-CoA  (intracellular)
   Genes: MetaCyc_GHFQ_3193_MONOMER

96. MNXR61444_i, EC 1.1.1.211, 1.1.1.35
   H(+) + NADH(2-) + 3-oxo-fatty acyl-CoA(4-) <=> a (3S)-3-hydroxyacyl-CoA + NAD(+)  (intracellular)
   Genes: MetaCyc_GHFQ_3193_MONOMER or MetaCyc_GHFQ_4403_MONOMER

97. MNXR20333_i, EC 4.2.1.17, 4.2.1.74
   H2O + a trans-2-enoyl-CoA <=> a (3S)-3-hydroxyacyl-CoA  (intracellular)
   Genes: MetaCyc_GHFQ_959_MONOMER

98. L-Histidinol:NAD+ oxidoreductase, EC 1.1.1.23
   3 H(+) + 2 NADH(2-) + L-histidine zwitterion <=> L-histidinol(1+) + H2O + 2 NAD(+)  (intracellular)
   Genes: Dda3937_02973 or MetaCyc_GHFQ_2116_MONOMER

99. RXN66-479
   phytenal: C20H38O + NAD(+) + H2O <=> phytenate: C20H37O2 + NADH(2-) + 2 H(+)  (intracellular)
   Genes: MetaCyc_GHFQ_3183_MONOMER

100. MNXR37199_i, EC 1.1.1.18
   H(+) + NADH(2-) + 2D-2,3,5/4,6-pentahydroxycyclohexanone <=> myo-inositol + NAD(+)  (intracellular)
   Genes: MetaCyc_GHFQ_792_MONOMER or MetaCyc_GHFQ_796_MONOMER

101. MNXR63326_i
   H2O + 1D-myo-inositol (2) monophosphate <=> myo-inositol + phosphate  (intracellular)

102. MNXR37344_i, EC 3.1.3.25
   H2O + myo-inositol monophosphate <=> myo-inositol + phosphate  (intracellular)
   Genes: MetaCyc_GHFQ_2360_MONOMER or MetaCyc_GHFQ_3405_MONOMER

103. MNXR58022_i, EC 3.1.3.25
   H2O + 1D-myo-inositol 6-phosphate(2-) <=> myo-inositol + phosphate  (intracellular)

104. MNXR62244_i, EC 3.1.3.25
   myo-inositol + phosphate <=> 1D-myo-inositol (5)-monophosphate + H2O  (intracellular)

105. MNXR20269_i, EC 1.1.1.122
   H(+) + NADH(2-) + a D-threo-aldono-1,5-lactone <=> a D-threo-aldose + NAD(+)  (intracellular)
   Genes: MetaCyc_GHFQ_1195_MONOMER

106. MNXR61460_i, EC 1.2.1.27
   H(+) + NADH(2-) + bicarbonate + propanoyl-CoA <=> CoA + H2O + 2-methyl-3-oxopropanoate + NAD(+)  (intracellular)
   Genes: MetaCyc_GHFQ_786_MONOMER

107. MNXR62331_i, EC 1.2.1.27
   H(+) + NADH(2-) + bicarbonate + propanoyl-CoA <=> CoA + H2O + NAD(+) + (S)-methylmalonate semialdehyde  (intracellular)

108. RXN-14056
   (R)-methylmalonate-semialdehyde <=> (S)-methylmalonate semialdehyde  (intracellular)

109. MNXR64144_i, EC 1.2.1.-
   H2O + fatty aldehyde + NAD(+) <=> 2 H(+) + NADH(2-) + a 2,3,4-saturated fatty acid  (intracellular)
   Genes: MetaCyc_GHFQ_3183_MONOMER

110. MNXR61858_i, EC 6.2.1.3
   diphosphate(3-) + AMP + a 2,3,4-saturated fatty acyl CoA <=> CoA + ATP + a 2,3,4-saturated fatty acid  (intracellular)
   Genes: MetaCyc_GHFQ_3672_MONOMER or MetaCyc_GHFQ_45_MONOMER or MetaCyc_GHFQ_3953_MONOMER or MetaCyc_GHFQ_4506_MONOMER

111. MNXR64197_i, EC 3.1.2.2
   H2O + a 2,3,4-saturated fatty acyl CoA <=> H(+) + CoA + a 2,3,4-saturated fatty acid  (intracellular)

112. MNXR24001_i, EC 1.2.1.3
   H2O + NAD(+) + 3-dimethylsulfoniopropionaldehyde <=> 2 H(+) + NADH(2-) + S,S-dimethyl-beta-propiothetin  (intracellular)
   Genes: MetaCyc_GHFQ_3183_MONOMER

113. MNXR22555_i, EC 1.2.1.3
   H2O + D-glyceraldehyde 3-phosphate + NAD(+) <=> 2 H(+) + NADH(2-) + 3-phospho-D-glycerate  (intracellular)
   Genes: MetaCyc_GHFQ_3183_MONOMER

114. MNXR62414_i, EC 1.2.1.3
   2 H(+) + NADH(2-) + (2-trans-6-trans)-farnesoate <=> (2E,6E)-farnesal + H2O + NAD(+)  (intracellular)
   Genes: MetaCyc_GHFQ_3183_MONOMER

115. MNXR20704_i, EC 1.2.1.3
   H2O + octanal + NAD(+) <=> 2 H(+) + NADH(2-) + octanoate  (intracellular)
   Genes: MetaCyc_GHFQ_3183_MONOMER

116. (S)-Propane-1,2-diol:NAD+ oxidoreductase, EC 1.1.1.77
   H(+) + NADH(2-) + (S)-lactaldehyde <=> (S)-propane-1,2-diol + NAD(+)  (intracellular)
   Genes: MetaCyc_GHFQ_688_MONOMER

117. (R)-Propane-1,2-diol:NAD+ oxidoreductase, EC 1.1.1.21, 1.1.1.77
   H(+) + NADH(2-) + (R)-lactaldehyde <=> NAD(+) + (R)-propane-1,2-diol  (intracellular)
   Genes: MetaCyc_GHFQ_688_MONOMER

118. MNXR63220_i, EC 1.2.1.3
   H2O + fatty aldehyde + NAD(+) <=> H(+) + NADH(2-) + fatty acid anion  (intracellular)
   Genes: MetaCyc_GHFQ_3183_MONOMER

119. Monocarboxylic acid amide amidohydrolase, EC 3.5.1.4
   H2O + monocarboxylic acid amide <=> H(+) + NH4(+) + fatty acid anion  (intracellular)
   Genes: MetaCyc_GHFQ_1320_MONOMER or MetaCyc_GHFQ_3649_MONOMER or MetaCyc_GHFQ_4351_MONOMER

120. Carboxylic-ester hydrolase, EC 3.1.1.1
   H(+) + fatty acid anion + a primary alcohol <=> carboxylic ester + H2O  (intracellular)
   Genes: MetaCyc_GHFQ_2024_MONOMER or MetaCyc_GHFQ_4278_MONOMER

121. Acyl phosphate phosphohydrolase, EC 3.6.1.7
   H(+) + fatty acid anion + phosphate <=> acyl monophosphate + H2O  (intracellular)
   Genes: MetaCyc_GHFQ_3329_MONOMER

122. Acyl-CoA hydrolase, EC 3.1.2.18, 3.1.2.19, 3.1.2.20
   H2O + acyl-CoA <=> H(+) + CoA + fatty acid anion  (intracellular)
   Genes: MetaCyc_GHFQ_1225_MONOMER

123. Cystathionine L-homocysteine-lyase (deaminating), EC 4.4.1.8
   H2O + cystathionine <=> homocysteine zwitterion + NH4(+) + pyruvate  (intracellular)
   Genes: Dda3937_01261

124. MNXR2930_i, EC 2.1.1.10
   H(+) + 2 L-methionine zwitterion <=> S-methyl-L-methionine zwitterion + homocysteine zwitterion  (intracellular)
   Genes: MetaCyc_GHFQ_394_MONOMER

125. Cyanate aminohydrolase, EC 4.2.1.104
   H(+) + 2 CO(2) + NH4(+) <=> 3 H(+) + isocyanic acid + bicarbonate  (intracellular)
   Genes: MetaCyc_GHFQ_1798_MONOMER

126. MNXR61852_i, EC 6.4.1.2
   H(+) + ADP + phosphate + malonyl-CoA <=> acetyl-CoA(4-) + ATP + bicarbonate  (intracellular)
   Genes: MetaCyc_GHFQ_1779_MONOMER or MetaCyc_GHFQ_291_MONOMER or MetaCyc_GHFQ_1119_MONOMER or MetaCyc_GHFQ_1752_MONOMER or MetaCyc_GHFQ_3163_MONOMER

127. MNXR6776_i, EC 4.1.1.31
   oxaloacetate + phosphate <=> bicarbonate + phosphoenolpyruvate  (intracellular)
   Genes: MetaCyc_GHFQ_4425_MONOMER

128. MNXR20175_i, EC 6.3.4.14
   H(+) + a carboxylated-biotinylated [BCCP dimer] + ADP + phosphate <=> ATP + bicarbonate + a biotinylated [BCCP dimer]  (intracellular)
   Genes: MetaCyc_GHFQ_290_MONOMER or MetaCyc_GHFQ_1919_MONOMER

129. R07641, EC 6.3.4.16, 6.3.5.5
   2 H(+) + carbamoyl phosphate(2-) + 2 ADP + phosphate <=> NH4(+) + 2 ATP + bicarbonate  (intracellular)
   Genes: MetaCyc_GHFQ_2895_MONOMER or MetaCyc_GHFQ_3994_MONOMER or MetaCyc_GHFQ_3995_MONOMER or MetaCyc_GHFQ_4600_MONOMER

130. MNXR37222_i, EC 2.5.1.61
   4 H(+) + H2O + 4 porphobilinogen(1-) <=> 4 H(+) + 4 NH4(+) + hydroxymethylbilane  (intracellular)
   Genes: MetaCyc_GHFQ_4337_MONOMER

131. MNXR32575_i, EC 4.2.1.75
   H2O + uroporphyrinogen III(8-) <=> hydroxymethylbilane  (intracellular)
   Genes: MetaCyc_GHFQ_4338_MONOMER

132. N-carbamoyl-L-amino acid amidohydrolase, EC 3.5.1.87
   CO(2) + NH4(+) + an L-amino acid <=> N-carbamoyl-L-amino acid + H2O  (intracellular)
   Genes: MetaCyc_GHFQ_3640_MONOMER

133. MNXR63351_i
   2 H(+) + H2O + dioxygen + 4-Imidazolone-5-propanoate <=> NH4(+) + formate + 4-oxoglutaramate  (intracellular)

134. MNXR37985_i
   H2O + 4-deoxy-4-formamido-α-L-arabinopyranosyl ditrans,octacis-undecaprenyl phosphate <=> 4-amino-4-deoxy-alpha-L-arabinopyranosyl ditrans,octacis-undecaprenyl phosphate + formate  (intracellular)

135. MNXR63857_i, EC 2.4.2.43
   2 4-amino-4-deoxy-alpha-L-arabinopyranosyl ditrans,octacis-undecaprenyl phosphate + Kdo2-lipid A(6-) <=> (beta-L-Ara4N)2-(KDO)2-lipid A(2-) + 2 ditrans,octacis-undecaprenyl phosphate  (intracellular)
   Genes: MetaCyc_GHFQ_4639_MONOMER

136. MNXR37391_i, EC 2.7.8.13
   ditrans,octacis-undecaprenyl phosphate + UDP-N-acetylmuramoyl-L-alanyl-γ-D-glutamyl-L-lysyl-D-alanine <=> N-acetylmuramoyl-L-alanyl-γ-D-glutamyl-L-lysyl- D-alanyl-diphosphoundecaprenol + UMP(2-)  (intracellular)
   Genes: MetaCyc_GHFQ_3940_MONOMER

137. MNXR62354_i, EC 2.4.1.227
   H(+) + N-acetylmuramoyl-L-alanyl-D-glutamyl-L-lysyl-D-alanine-diphosphoundecaprenyl-N-acetylglucosamine + UDP <=> N-acetylmuramoyl-L-alanyl-γ-D-glutamyl-L-lysyl- D-alanyl-diphosphoundecaprenol + UDP-N-acetyl-alpha-D-glucosamine(2-)  (intracellular)
   Genes: MetaCyc_GHFQ_944_MONOMER or MetaCyc_GHFQ_3065_MONOMER or MetaCyc_GHFQ_3937_MONOMER

138. MNXR62270_i, EC 2.4.1.227
   H(+) + N-acetylglucosamine--N-acetylmuramyl-(pentapeptide) pyrophosphoryl-decaprenol + UDP <=> N-acetylmuramoyl-pentapeptide-diphospho-decaprenol + UDP-N-acetyl-alpha-D-glucosamine(2-)  (intracellular)
   Genes: MetaCyc_GHFQ_944_MONOMER or MetaCyc_GHFQ_3065_MONOMER or MetaCyc_GHFQ_3937_MONOMER

139. MNXR62269_i, EC 2.7.8.-
   UDP-N-acetylmuramoyl-L-alanyl-D-glutamyl-6-carboxy-L-lysyl-D-alanyl-D-alanine + trans,octacis-decaprenyl phosphate <=> N-acetylmuramoyl-pentapeptide-diphospho-decaprenol + UMP(2-)  (intracellular)
   Genes: MetaCyc_GHFQ_3940_MONOMER

140. MNXR36198_i, EC 2.7.8.13
   UDP-N-acetylmuramoyl-L-alanyl-gamma-D-glutamyl-L-lysyl-D-alanyl-D-alanine(3-) + ditrans,octacis-undecaprenyl phosphate <=> undecaprenyldiphosphonato-N-acetylmuramoyl-L-alanyl-D-gamma-glutamyl-L-lysyl-D-alanyl-D-alanine + UMP(2-)  (intracellular)
   Genes: MetaCyc_GHFQ_3940_MONOMER

141. RXN-14025
   UMP(2-) + H2O <=> uridine + phosphate  (intracellular)
   Genes: MetaCyc_GHFQ_1249_MONOMER or MetaCyc_GHFQ_1407_MONOMER or MetaCyc_GHFQ_3140_MONOMER

142. MNXR6175_i, EC 3.2.2.3
   H2O + uridine <=> uracil + aldehydo-D-ribose  (intracellular)
   Genes: MetaCyc_GHFQ_3997_MONOMER

143. MNXR20463_i, EC 3.2.2.2
   H2O + inosine <=> aldehydo-D-ribose + hypoxanthine  (intracellular)

144. MNXR62118_i, EC 2.7.1.15
   H(+) + ADP + D-ribose 5-phosphate <=> aldehydo-D-ribose + ATP  (intracellular)
   Genes: MetaCyc_GHFQ_10_MONOMER or MetaCyc_GHFQ_4285_MONOMER

145. MNXR20082_i, EC 3.2.2.7
   H2O + adenosine <=> adenine + aldehydo-D-ribose  (intracellular)

146. MNXR24255_i
   beta-D-ribose <=> aldehydo-D-ribose  (intracellular)

147. MNXR24172_i, EC 3.2.2.1
   H2O + guanosine <=> aldehydo-D-ribose + guanine  (intracellular)
   Genes: MetaCyc_GHFQ_1735_MONOMER or MetaCyc_GHFQ_1736_MONOMER or MetaCyc_GHFQ_3997_MONOMER

148. MNXR37246_i, EC 3.2.2.1
   H2O + purine ribonucleoside <=> aldehydo-D-ribose + purine nucleobase  (intracellular)
   Genes: MetaCyc_GHFQ_1735_MONOMER or MetaCyc_GHFQ_1736_MONOMER or MetaCyc_GHFQ_3997_MONOMER

149. MNXR5507_i, EC 3.2.2.-
   H2O + cytidine <=> aldehydo-D-ribose + cytosine  (intracellular)

150. MNXR24171_i, EC 3.2.2.1
   H2O + xanthosine <=> aldehydo-D-ribose + 9H-xanthine  (intracellular)
   Genes: MetaCyc_GHFQ_1735_MONOMER or MetaCyc_GHFQ_1736_MONOMER or MetaCyc_GHFQ_3997_MONOMER

151. MNXR26379_i, EC 1.17.1.4
   2 H(+) + NADH(2-) + urate <=> 9H-xanthine + H2O + NAD(+)  (intracellular)

152. MNXR64148_i, EC 1.2.1.-
   H2O + fatty aldehyde + NAD(+) <=> 2 H(+) + NADH(2-) + a straight chain 2,3,4-saturated fatty acid  (intracellular)